GCF_902166105.1 (pascalaldo/bigg_models_data): Lipids
Organism: an organism or community that the file does not name
7 reactions and 4 genes.
The model file names no subsystems; reactions are grouped by the subsystem or pathway that their identifiers have in BiGG, VMH, KEGG or MetaCyc, so a group may be only a fragment of its pathway.

reaction | equation | compartment | EC | gene rule | PMID
ACACT5r_1: Acetyl CoA C acyltransferase  decanoyl CoA | Acetyl-CoA + Decanoyl CoA ⇌ 3-Oxododecanoyl-CoA + CoA | cytosol | 2.3.1.16 | - | -
ACACT6r_1: Acetyl CoA C acyltransferase  dodecanoyl CoA | Acetyl-CoA + Dodecanoyl CoA n C120CoA ⇌ 3-Oxotetradecanoyl-CoA + CoA | cytosol | - | - | -
ACOAD4_1: Acyl CoA dehydrogenase  decanoyl CoA | Decanoyl CoA + NAD+ ⇌ Trans-Dec-2-enoyl-CoA + H+ + NADH | cytosol | 1.3.99.3 | CLOINNGCF_902166105_15010 | -
ACOAD5_1: Acyl CoA dehydrogenase  dodecanoyl CoA | Dodecanoyl CoA n C120CoA + NAD+ ⇌ H+ + NADH + Trans Dodec 2 enoyl CoA | cytosol | - | CLOINNGCF_902166105_15010 | -
ECOAH5_1: 3 hydroxyacyl CoA dehydratase  3 hydroxydodecanoyl CoA | (S)-3-Hydroxydodecanoyl-CoA ⇌ H2O + Trans Dodec 2 enoyl CoA | cytosol | 4.2.1.17, 4.2.1.74 | - | -
ACOAD7: Acyl-CoA dehydrogenase (hexadecanoyl-CoA) | NAD+ + Palmitoyl-CoA (n-C16:0CoA) ⇌ H+ + Trans-Hexadec-2-enoyl-CoA + NADH | cytosol | - | CLOINNGCF_902166105_15010 | -
KAS2: B-ketoacyl synthetase (n-C14:0) | Acetyl-CoA + 17 H+ + 6 Malonyl CoA + 12 NADPH → 6 CO2 + 7 CoA + 5 H2O + 12 NADP+ + Tetradecanoate (n-C14:0) | cytosol | 2.3.1.41 | (CLOINNGCF_902166105_15815 and CLOINNGCF_902166105_15820) or (CLOINNGCF_902166105_15810 and CLOINNGCF_902166105_15815 and CLOINNGCF_902166105_15820) | -